One subsystem of bin_58_operams (gzampieri/coco_paper), a genome-scale metabolic model of an organism or community that the file does not name: 31 reactions and 11 genes.
The model file names no subsystems; reactions are grouped by the subsystem or pathway that their identifiers have in BiGG, VMH, KEGG or MetaCyc, so a group may be only a fragment of its pathway.

reaction | equation | compartment | EC | gene rule | PMID
4 aminobutyrate reversible transport in via proton symport | 4-Aminobutanoate [extracellular space] + H+ [extracellular space] <-> 4-Aminobutanoate [cytosol] + H+ [cytosol] | several | - | - | -
Acetoacetate transport via proton symport | Acetoacetate [extracellular space] + H+ [extracellular space] <-> Acetoacetate [cytosol] + H+ [cytosol] | several | - | - | -
Acetaldehyde reversible transport | Acetaldehyde [extracellular space] <-> Acetaldehyde [cytosol] | several | - | none (spontaneous) | -
Benzoate transport (diffusion) | Benzoate [extracellular space] <-> Benzoate [cytosol] | several | - | none (spontaneous) | -
Lysine/Cadaverine antiporter | 1,5-Diaminopentane [cytosol] + H+ [extracellular space] + L-Lysine [extracellular space] -> H+ [cytosol] + L-Lysine [cytosol] + 1,5-Diaminopentane [extracellular space] | several | - | - | -
Choline transport via proton symport | Choline [extracellular space] + H+ [extracellular space] <-> Choline [cytosol] + H+ [cytosol] | several | - | - | -
CO2 transporter via diffusion | CO2 [extracellular space] <-> CO2 [cytosol] | several | - | none (spontaneous) | -
M-diaminopimelic acid ABC transport | ATP [cytosol] + H2O [cytosol] + Meso-2,6-Diaminoheptanedioate [extracellular space] -> Meso-2,6-Diaminoheptanedioate [cytosol] + ADP [cytosol] + H+ [cytosol] + Phosphate [cytosol] | several | - | - | -
D lactate transport via proton symport | H+ [extracellular space] + D-Lactate [extracellular space] <-> H+ [cytosol] + D-Lactate [cytosol] | several | - | bin_58_operams__29_25 or bin_58_operams__9_51 | -
Deoxyribose transport via ABC system | ATP [cytosol] + H2O [cytosol] + Deoxyribose [extracellular space] -> ADP [cytosol] + H+ [cytosol] + Phosphate [cytosol] + Deoxyribose [cytosol] | several | - | bin_58_operams__7_49 | -
Ethanolamine transport via diffusion  extracellular | Ethanolamine [extracellular space] <-> Ethanolamine [cytosol] | several | - | - | -
Glycolate transport via proton symport, reversible | Glycolate [extracellular space] + H+ [extracellular space] <-> Glycolate [cytosol] + H+ [cytosol] | several | - | bin_58_operams__29_25 or bin_58_operams__9_51 | -
Guanine reversible transport via proton symport | Guanine [extracellular space] + H+ [extracellular space] -> Guanine [cytosol] + H+ [cytosol] | several | - | bin_58_operams__29_2 | -
H2O transport via diffusion | H2O [extracellular space] <-> H2O [cytosol] | several | - | none (spontaneous) | -
H2St | Hydrogen sulfide [extracellular space] <-> Hydrogen sulfide [cytosol] | several | - | none (spontaneous) | -
Hypoxanthine reversible transport via proton symport | H+ [extracellular space] + Hypoxanthine [extracellular space] -> H+ [cytosol] + Hypoxanthine [cytosol] | several | - | bin_58_operams__29_2 | -
Potassium reversible transport  via proton symport | H+ [extracellular space] + Potassium [extracellular space] -> H+ [cytosol] + Potassium [cytosol] | several | - | bin_58_operams__13_10 | -
L lactate reversible transport via proton symport | H+ [extracellular space] + L-Lactate [extracellular space] <-> H+ [cytosol] + L-Lactate [cytosol] | several | - | bin_58_operams__29_25 or bin_58_operams__9_51 | -
Maltopentaose transport via ABC system | ATP [cytosol] + H2O [cytosol] + Maltopentaose [extracellular space] -> ADP [cytosol] + H+ [cytosol] + Maltopentaose [cytosol] + Phosphate [cytosol] | several | - | bin_58_operams__7_1 | -
Maltotetraose transport via ABC system | ATP [cytosol] + H2O [cytosol] + Maltotetraose [extracellular space] -> ADP [cytosol] + H+ [cytosol] + Maltotetraose [cytosol] + Phosphate [cytosol] | several | 3.6.3 | bin_58_operams__7_1 | -
Sodium proton antiporter  HNA is 11 | Sodium [cytosol] + H+ [extracellular space] -> H+ [cytosol] + Sodium [extracellular space] | several | - | bin_58_operams__34_38 or bin_58_operams__3_46 | -
Ammonia reversible transport | Ammonium [extracellular space] <-> Ammonium [cytosol] | several | - | none (spontaneous) | -
NO transport (diffusion) | Nitric oxide [extracellular space] <-> Nitric oxide [cytosol] | several | - | - | -
O2 transport  diffusion | O2 [extracellular space] <-> O2 [cytosol] | several | - | none (spontaneous) | -
Pantothenate reversible transport via proton symport | H+ [extracellular space] + (R)-Pantothenate [extracellular space] <-> H+ [cytosol] + (R)-Pantothenate [cytosol] | several | - | - | -
L proline reversible transport via proton symport | H+ [extracellular space] + L-Proline [extracellular space] <-> H+ [cytosol] + L-Proline [cytosol] | several | - | bin_58_operams__27_20 | -
Na+/Proline-L symporter | Sodium [extracellular space] + L-Proline [extracellular space] -> Sodium [cytosol] + L-Proline [cytosol] | several | - | bin_58_operams__27_20 | -
SO4t4 2 | 2 Sodium [extracellular space] + Sulfate [extracellular space] -> 2 Sodium [cytosol] + Sulfate [cytosol] | several | - | bin_58_operams__31_3 | -
Spermidine transport out via proton antiport | Spermidine [cytosol] + H+ [extracellular space] -> H+ [cytosol] + Spermidine [extracellular space] | several | - | - | -
Uracil transport via facilated diffusion | Uracil [extracellular space] <-> Uracil [cytosol] | several | - | bin_58_operams__8_47 | -
Xanthosine transport in via proton symport | H+ [extracellular space] + Xanthosine [extracellular space] <-> H+ [cytosol] + Xanthosine [cytosol] | several | - | - | -

Genes: bin_58_operams__29_25, bin_58_operams__9_51, bin_58_operams__7_49, bin_58_operams__29_2, bin_58_operams__13_10, bin_58_operams__7_1, bin_58_operams__34_38, bin_58_operams__3_46, bin_58_operams__27_20, bin_58_operams__31_3, bin_58_operams__8_47

Subsystem: Transport, extracellular